Glycerophospholipid metabolism in Prevotella buccae ATCC 33574
Subsystem of AGORA 1.03 Prevotella buccae ATCC 33574, a genome-scale metabolic model of Prevotella buccae ATCC 33574. It holds 110 reactions and 12 genes.

- 1-acyl-sn-glycerol 3-phosphate(2-) + Dodecanoyl-ACP (n-C12:0ACP) -> acyl carrier protein + 1,2-didodecanoyl-sn-glycerol 3-phosphate in the cytosol. 1-tetradecanoyl-sn-glycerol 3-phosphate O-acyltransferase (n-C12:0) (EC 2.3.1.51), encoded by g.3531.peg.2129.
- 2-methylbutanoyl-CoA(4-) + acyl carrier protein <-> 2-methylbutanoyl-ACP,2-methylbutyryl-ACP + CoA in the cytosol. 2-methylbutanoyl-CoA[acyl-carrier-protein] transferase, encoded by g.3531.peg.1152.
- 14-methyl-hexa-decanoyl-ACP + CoA <-> acyl carrier protein + fa12coa,Anteiso-C17:0 CoA Anteisoheptadecanoyl-CoA in the cytosol. 14-methyl-hexa-decanoyl-ACP[acyl-carrier-protein] transferase, encoded by g.3531.peg.1152.
- 12-methyl-tetra-decanoyl-ACP + CoA <-> acyl carrier protein + fa4coa,Anteiso-C15:0 CoA Anteisopentadecanoyl-CoA in the cytosol. 12-methyl-tetra-decanoyl-ACP[acyl-carrier-protein] transferase, encoded by g.3531.peg.1152.
- acyl carrier protein + isobutyryl-CoA(4-) <-> 2-methylpropionyl-ACP,isobutyryl-ACP + CoA in the cytosol. 2-methylpropionyl-CoA[acyl-carrier-protein] transferase, encoded by g.3531.peg.1152.
- 14-methyl-pentadecanoyl-ACP + CoA <-> acyl carrier protein + fa6coa,Iso-C16:0 CoA Isohexadecanoyl-CoA in the cytosol. 14-methyl-pentadecanoyl-ACP[acyl-carrier-protein] transferase, encoded by g.3531.peg.1152.
- 15-methyl-hexa-decanoyl-ACP + CoA <-> acyl carrier protein + fa11coa, Iso-C17:0 CoA Isoheptadecanoyl-CoA in the cytosol. 15-methyl-hexa-decanoyl-ACP[acyl-carrier-protein] transferase, encoded by g.3531.peg.1152.
- 13-methyl-tetra-decanoyl-ACP + CoA <-> acyl carrier protein + fa3coa,Iso-C15:0 CoA Isopentadecanoyl-CoA in the cytosol. 13-methyl-tetra-decanoyl-ACP[acyl-carrier-protein] transferase, encoded by g.3531.peg.1152.
- 12-methyl-tridecanoyl-ACP + CoA <-> acyl carrier protein + fa1coa,Iso-C14:0 CoA Isotetradecanoyl-CoA in the cytosol. 12-methyl-tridecanoyl-ACP[acyl-carrier-protein] transferase, encoded by g.3531.peg.1152.
- acyl carrier protein + Isovaleryl-CoA <-> 3-methylbutanoyl-ACP,isovaleryl-ACP + CoA in the cytosol. 3-methylbutanoyl-CoA[acyl-carrier-protein] transferase, encoded by g.3531.peg.1152.
- CoA + Palmitoyl-ACP (n-C16:0ACP) <-> acyl carrier protein + Palmitoyl-CoA (n-C16:0CoA) in the cytosol. hexadecanoyl-ACP[acyl-carrier-protein] transferase, encoded by g.3531.peg.1152.
- CoA + Octadecanoyl-ACP (n-C18:0ACP) <-> acyl carrier protein + Stearoyl-CoA (n-C18:0CoA) in the cytosol. stearyl-ACP[acyl-carrier-protein] transferase, encoded by g.3531.peg.1152.
- CoA + Myristoyl-ACP (n-C14:0ACP) <-> acyl carrier protein + Tetradecanoyl-CoA (n-C14:0CoA) in the cytosol. tetradecanoyl-ACP[acyl-carrier-protein] transferase, encoded by g.3531.peg.1152.
- 1-tetradecanoyl-sn-glycerol 3-phosphate + Tetradecanoyl-CoA (n-C14:0CoA) -> CoA + 1,2-ditetradecanoyl-sn-glycerol 3-phosphate in the cytosol. myristoyl-1-acylglycerol-3-phosphate O-acyltransferase, encoded by g.3531.peg.2129.
- CTP + H+ + 1,2-ditetradecanoyl-sn-glycerol 3-phosphate -> CDP-1,2-ditetradecanoylglycerol + Diphosphate in the cytosol. CDP-diacylglycerol synthetase (n-C14:0) (EC 2.7.7.41), encoded by g.3531.peg.2466.
- CDP-1,2-ditetradecanoylglycerol + Glycerol 3-phosphate -> CMP + H+ + Phosphatidylglycerophosphate (ditetradecanoyl, n-C14:0) in the cytosol. Phosphatidylglycerol synthase (n-C14:0), encoded by g.3531.peg.843.
- H2O + Phosphatidylglycerophosphate (ditetradecanoyl, n-C14:0) -> Phosphatidylglycerol (ditetradecanoyl, n-C14:0) + phosphate in the cytosol. phosphatidylglycerol phosphate phosphatase (n-C14:0), encoded by g.3531.peg.209.
- 2 Phosphatidylglycerol (ditetradecanoyl, n-C14:0) <-> cardiolipin (tetratetradecanoyl, n-C14:0) + Glycerol in the cytosol. myristoyl-cardiolipin synthase, encoded by g.3531.peg.519 or g.3531.peg.2527.
- 2 Phosphatidylglycerol (dihexadecanoyl, n-C16:0) <-> cardiolipin (tetrahexadecanoyl, n-C16:0) + Glycerol in the cytosol. palmitoyl-cardiolipin synthase, encoded by g.3531.peg.519 or g.3531.peg.2527.
- 2 Phosphatidylglycerol (dioctadecanoyl, n-C18:0) <-> cardiolipin (tetraoctadecanoyl, n-C18:0) + Glycerol in the cytosol. stearoyl-cardiolipin synthase, encoded by g.3531.peg.519 or g.3531.peg.2527.
- 2 Phosphatidylglycerol (12-methyl-tetradecanoyl, anteiso-C15) <-> cardiolipin (12-methyl-tetradecanoyl, anteiso-C15) + Glycerol in the cytosol. anteisopentadecanoyl-cardiolipin synthase, encoded by g.3531.peg.2527 or g.3531.peg.519.
- 2 Phosphatidylglycerol (14-methyl-hexadecanoyl, anteiso-C17) <-> cardiolipin (14-methyl-hexadecanoyl, anteiso-C17) + Glycerol in the cytosol. anteisoheptadecanoyl-cardiolipin synthase, encoded by g.3531.peg.2527 or g.3531.peg.519.
- 2 Phosphatidylglycerol (12-methyltridecanoyl, iso-C14) <-> cardiolipin (12-methyl-tridecanoyl, iso-C14) + Glycerol in the cytosol. isotetradecanoyl-cardiolipin synthase, encoded by g.3531.peg.519 or g.3531.peg.2527.
- 2 Phosphatidylglycerol (13-methyltetradecanoyl, iso-C15) <-> cardiolipin (13-methyl-tetradecanoyl, iso-C15) + Glycerol in the cytosol. isopentadecanoyl-cardiolipin synthase, encoded by g.3531.peg.519 or g.3531.peg.2527.
- 2 Phosphatidylglycerol (14-methylpentadecanoyl, iso-C16) <-> cardiolipin (14-methyl-pentadecanoyl, iso-C16) + Glycerol in the cytosol. isohexadecanoyl-cardiolipin synthase, encoded by g.3531.peg.2527 or g.3531.peg.519.
- 2 Phosphatidylglycerol (15-methyl-hexadecanoyl, iso-C17) <-> cardiolipin (15-methyl-hexadecanoyl, iso-C17) + Glycerol in the cytosol. isoheptadecanoyl-cardiolipin synthase, encoded by g.3531.peg.2527 or g.3531.peg.519.
- CDP-1,2-ditetradecanoylglycerol + L-serine -> CMP + H+ + phosphatidylserine (ditetradecanoyl, n-C14:0) in the cytosol. Phosphatidylserine syntase (n-C14:0), encoded by g.3531.peg.2087.
- H+ + phosphatidylserine (ditetradecanoyl, n-C14:0) -> CO2 + phosphatidylethanolamine (ditetradecanoyl, n-C14:0) in the cytosol. Phosphatidylserine decarboxylase (n-C14:0), encoded by g.3531.peg.2592.
- 1-octadecanoyl-sn-glycerol 3-phosphate + Stearoyl-CoA (n-C18:0CoA) -> CoA + 1,2-dioctadecanoyl-sn-glycerol 3-phosphate in the cytosol. stearoyl-1-acylglycerol-3-phosphate O-acyltransferase, encoded by g.3531.peg.2129.
- CTP + H+ + 1,2-dioctadecanoyl-sn-glycerol 3-phosphate -> CDP-1,2-dioctadecanoylglycerol + Diphosphate in the cytosol. CDP-diacylglycerol synthetase (n-C18:0) (EC 2.7.7.41), encoded by g.3531.peg.2466.
- CDP-1,2-dioctadecanoylglycerol + Glycerol 3-phosphate -> CMP + H+ + Phosphatidylglycerophosphate (dioctadecanoyl, n-C18:0) in the cytosol. Phosphatidylglycerol synthase (n-C18:0) (EC 2.7.8.5), encoded by g.3531.peg.843.
- H2O + Phosphatidylglycerophosphate (dioctadecanoyl, n-C18:0) -> Phosphatidylglycerol (dioctadecanoyl, n-C18:0) + phosphate in the cytosol. phosphatidylglycerol phosphate phosphatase (n-C18:0) (EC 3.1.3.27), encoded by g.3531.peg.209.
- CDP-1,2-dioctadecanoylglycerol + L-serine -> CMP + H+ + phosphatidylserine (dioctadecanoyl, n-C18:0) in the cytosol. Phosphatidylserine syntase (n-C18:0) (EC 2.7.8.8), encoded by g.3531.peg.2087.
- H+ + phosphatidylserine (dioctadecanoyl, n-C18:0) -> CO2 + phosphatidylethanolamine (dioctadecanoyl, n-C18:0) in the cytosol. Phosphatidylserine decarboxylase (n-C18:0) (EC 4.1.1.65), encoded by g.3531.peg.2592.
- 1-hexadecanoyl-sn-glycerol 3-phosphate + Palmitoyl-CoA (n-C16:0CoA) -> CoA + 1,2-dihexadecanoyl-sn-glycerol 3-phosphate in the cytosol. palmitoyl-1-acylglycerol-3-phosphate O-acyltransferase, encoded by g.3531.peg.2129.
- CTP + H+ + 1,2-dihexadecanoyl-sn-glycerol 3-phosphate -> CDP-1,2-dihexadecanoylglycerol + Diphosphate in the cytosol. CDP-diacylglycerol synthetase (n-C16:0) (EC 2.7.7.41), encoded by g.3531.peg.2466.
- CDP-1,2-dihexadecanoylglycerol + Glycerol 3-phosphate -> CMP + H+ + Phosphatidylglycerophosphate (dihexadecanoyl, n-C16:0) in the cytosol. Phosphatidylglycerol synthase (n-C16:0) (EC 2.7.8.5), encoded by g.3531.peg.843.
- H2O + Phosphatidylglycerophosphate (dihexadecanoyl, n-C16:0) -> Phosphatidylglycerol (dihexadecanoyl, n-C16:0) + phosphate in the cytosol. phosphatidylglycerol phosphate phosphatase (n-C16:0) (EC 3.1.3.27), encoded by g.3531.peg.209.
- CDP-1,2-dihexadecanoylglycerol + L-serine -> CMP + H+ + phosphatidylserine (dihexadecanoyl, n-C16:0) in the cytosol. Phosphatidylserine syntase (n-C16:0) (EC 2.7.8.8), encoded by g.3531.peg.2087.
- H+ + phosphatidylserine (dihexadecanoyl, n-C16:0) -> CO2 + phosphatidylethanolamine (dihexadecanoyl, n-C16:0) in the cytosol. Phosphatidylserine decarboxylase (n-C16:0) (EC 4.1.1.65), encoded by g.3531.peg.2592.
- 1-isotetradecanoyl-sn-glycerol 3-phosphate (12-methyl-tridecanoyl, iso-C14) + fa1coa,Iso-C14:0 CoA Isotetradecanoyl-CoA -> CoA + H+ + 1,2-diisotetradecanoyl-sn-glycerol 3-phosphate (12-methyl-tridecanoyl, iso-C14) in the cytosol. isotetradecanoyl-1-acylglycerol-3-phosphate O-acyltransferase, encoded by g.3531.peg.2129.
- CTP + H+ + 1,2-diisotetradecanoyl-sn-glycerol 3-phosphate (12-methyl-tridecanoyl, iso-C14) -> CDP-1,2-diisotetradecanoylglycerol (12-methyl-tridecanoyl, iso-C14) + Diphosphate in the cytosol. isotetradecanoyl-phosphatidate cytidylyltransferase, encoded by g.3531.peg.2466.
- CDP-1,2-diisotetradecanoylglycerol (12-methyl-tridecanoyl, iso-C14) + Glycerol 3-phosphate -> CMP + H+ + Phosphatidylglycerophosphate (12-methyltridecanoyl, iso-C14) in the cytosol. isotetradecanoyl-CDPdiacylglycerolsn-glycerol-3-phosphate 3-phosphatidyltransferase, encoded by g.3531.peg.843.
- H2O + Phosphatidylglycerophosphate (12-methyltridecanoyl, iso-C14) -> Phosphatidylglycerol (12-methyltridecanoyl, iso-C14) + phosphate in the cytosol. isotetradecanoyl-Phosphatidylglycerophosphate phosphohydrolase, encoded by g.3531.peg.209.
- CDP-1,2-diisotetradecanoylglycerol (12-methyl-tridecanoyl, iso-C14) + L-serine -> CMP + H+ + Phosphatidylserine (12-methyl-tridecanoyl, iso-C14) in the cytosol. isotetradecanoyl-CDPdiacylglycerol-serine O-phosphatidyltransferase, encoded by g.3531.peg.2087.
- H+ + Phosphatidylserine (12-methyl-tridecanoyl, iso-C14) -> CO2 + Phosphatidylethanolamine (12-methyl-tridecanoyl, iso-C14) in the cytosol. isotetradecanoyl-phosphatidylserine decarboxylase, encoded by g.3531.peg.2592.
- 1-isopentadecanoyl-sn-glycerol 3-phosphate (13-methyl-tetradecanoyl, iso-C15) + fa3coa,Iso-C15:0 CoA Isopentadecanoyl-CoA -> CoA + H+ + 1,2-diisopentadecanoyl-sn-glycerol 3-phosphate (13-methyl-tetradecanoyl, iso-C15) in the cytosol. isopentadecanoyl-1-acylglycerol-3-phosphate O-acyltransferase, encoded by g.3531.peg.2129.
- CTP + H+ + 1,2-diisopentadecanoyl-sn-glycerol 3-phosphate (13-methyl-tetradecanoyl, iso-C15) -> CDP-1,2-diisopentadecanoylglycerol (13-methyl-tetradecanoyl, iso-C15) + Diphosphate in the cytosol. isopentadecanoyl-phosphatidate cytidylyltransferase, encoded by g.3531.peg.2466.
- CDP-1,2-diisopentadecanoylglycerol (13-methyl-tetradecanoyl, iso-C15) + Glycerol 3-phosphate -> CMP + H+ + Phosphatidylglycerophosphate (13-methyltetradecanoyl, iso-C15) in the cytosol. isopentadecanoyl-CDPdiacylglycerolsn-glycerol-3-phosphate 3-phosphatidyltransferase, encoded by g.3531.peg.843.
- H2O + Phosphatidylglycerophosphate (13-methyltetradecanoyl, iso-C15) -> Phosphatidylglycerol (13-methyltetradecanoyl, iso-C15) + phosphate in the cytosol. isopentadecanoyl-Phosphatidylglycerophosphate phosphohydrolase, encoded by g.3531.peg.209.
- CDP-1,2-diisopentadecanoylglycerol (13-methyl-tetradecanoyl, iso-C15) + L-serine -> CMP + H+ + Phosphatidylserine (13-methyl-tetradecanoyl, iso-C15) in the cytosol. isopentadecanoyl-CDPdiacylglycerol-serine O-phosphatidyltransferase, encoded by g.3531.peg.2087.
- H+ + Phosphatidylserine (13-methyl-tetradecanoyl, iso-C15) -> CO2 + Phosphatidylethanolamine (13-methyl-tetradecanoyl, iso-C15) in the cytosol. isopentadecanoyl-phosphatidylserine decarboxylase, encoded by g.3531.peg.2592.
- 1-isoheptadecanoyl-sn-glycerol 3-phosphate (15-methyl-hexadecanoyl, iso-C17) + fa11coa, Iso-C17:0 CoA Isoheptadecanoyl-CoA -> CoA + 1,2-diisoheptadecanoyl-sn-glycerol 3-phosphate (15-methyl-hexadecanoyl, iso-C17) in the cytosol. isoheptadecanoyl-1-acylglycerol-3-phosphate O-acyltransferase, encoded by g.3531.peg.2129.
- CTP + H+ + 1,2-diisoheptadecanoyl-sn-glycerol 3-phosphate (15-methyl-hexadecanoyl, iso-C17) -> CDP-1,2-diisoheptadecanoylglycerol (15-methyl-hexadecanoyl, iso-C17) + Diphosphate in the cytosol. isoheptadecanoyl-phosphatidate cytidylyltransferase, encoded by g.3531.peg.2466.
- CDP-1,2-diisoheptadecanoylglycerol (15-methyl-hexadecanoyl, iso-C17) + Glycerol 3-phosphate -> CMP + H+ + Phosphatidylglycerophosphate (15-methyl-hexadecanoyl, iso-C17) in the cytosol. isoheptadecanoyl-CDPdiacylglycerolsn-glycerol-3-phosphate 3-phosphatidyltransferase, encoded by g.3531.peg.843.
- H2O + Phosphatidylglycerophosphate (15-methyl-hexadecanoyl, iso-C17) -> Phosphatidylglycerol (15-methyl-hexadecanoyl, iso-C17) + phosphate in the cytosol. isoheptadecanoyl-Phosphatidylglycerophosphate phosphohydrolase, encoded by g.3531.peg.209.
- CDP-1,2-diisoheptadecanoylglycerol (15-methyl-hexadecanoyl, iso-C17) + L-serine -> CMP + H+ + Phosphatidylserine (15-methyl-hexadecanoyl, iso-C17) in the cytosol. isoheptadecanoyl-CDPdiacylglycerol-serine O-phosphatidyltransferase, encoded by g.3531.peg.2087.
- H+ + Phosphatidylserine (15-methyl-hexadecanoyl, iso-C17) -> CO2 + Phosphatidylethanolamine (15-methyl-hexadecanoyl, iso-C17) in the cytosol. isoheptadecanoyl-phosphatidylserine decarboxylase, encoded by g.3531.peg.2592.
- Glycerol 3-phosphate + fa11coa, Iso-C17:0 CoA Isoheptadecanoyl-CoA -> 1-isoheptadecanoyl-sn-glycerol 3-phosphate (15-methyl-hexadecanoyl, iso-C17) + CoA in the cytosol. isoheptadecanoyl-glycerol-3-phosphate O-acyltransferase, encoded by unknown gene.
- 1-isohexadecanoyl-sn-glycerol 3-phosphate (14-methyl-pentadecanoyl, iso-C16) + fa6coa,Iso-C16:0 CoA Isohexadecanoyl-CoA -> CoA + H+ + 1,2-diisohexadecanoyl-sn-glycerol 3-phosphate (14-methyl-pentadecanoyl, iso-C16) in the cytosol. isohexadecanoyl-1-acylglycerol-3-phosphate O-acyltransferase, encoded by g.3531.peg.2129.
- CTP + H+ + 1,2-diisohexadecanoyl-sn-glycerol 3-phosphate (14-methyl-pentadecanoyl, iso-C16) -> CDP-1,2-diisohexadecanoylglycerol (14-methyl-pentadecanoyl, iso-C16) + Diphosphate in the cytosol. isohexadecanoyl-phosphatidate cytidylyltransferase, encoded by g.3531.peg.2466.
- CDP-1,2-diisohexadecanoylglycerol (14-methyl-pentadecanoyl, iso-C16) + Glycerol 3-phosphate -> CMP + H+ + Phosphatidylglycerophosphate (14-methylpentadecanoyl, iso-C16) in the cytosol. isohexadecanoyl-CDPdiacylglycerolsn-glycerol-3-phosphate 3-phosphatidyltransferase, encoded by g.3531.peg.843.
- H2O + Phosphatidylglycerophosphate (14-methylpentadecanoyl, iso-C16) -> Phosphatidylglycerol (14-methylpentadecanoyl, iso-C16) + phosphate in the cytosol. isohexadecanoyl-Phosphatidylglycerophosphate phosphohydrolase, encoded by g.3531.peg.209.
- CDP-1,2-diisohexadecanoylglycerol (14-methyl-pentadecanoyl, iso-C16) + L-serine -> CMP + H+ + Phosphatidylserine (14-methyl-pentadecanoyl, iso-C16) in the cytosol. isohexadecanoyl-CDPdiacylglycerol-serine O-phosphatidyltransferase, encoded by g.3531.peg.2087.
- H+ + Phosphatidylserine (14-methyl-pentadecanoyl, iso-C16) -> CO2 + Phosphatidylethanolamine (14-methyl-pentadecanoyl, iso-C16) in the cytosol. isohexadecanoyl-phosphatidylserine decarboxylase, encoded by g.3531.peg.2592.
- 1-anteisopentadecanoyl-sn-glycerol 3-phosphate (12-methyl-tetradecanoyl, anteiso-C15) + fa4coa,Anteiso-C15:0 CoA Anteisopentadecanoyl-CoA -> CoA + H+ + 1,2-dianteisopentadecanoyl-sn-glycerol 3-phosphate (12-methyl-tetradecanoyl, anteiso-C15) in the cytosol. anteisopentadecanoyl-1-acylglycerol-3-phosphate O-acyltransferase, encoded by g.3531.peg.2129.
- CTP + H+ + 1,2-dianteisopentadecanoyl-sn-glycerol 3-phosphate (12-methyl-tetradecanoyl, anteiso-C15) -> CDP-1,2-dianteisopentadecanoylglycerol (12-methyl-tetradecanoyl, anteiso-C15) + Diphosphate in the cytosol. anteisopentadecanoyl-phosphatidate cytidylyltransferase, encoded by g.3531.peg.2466.
- CDP-1,2-dianteisopentadecanoylglycerol (12-methyl-tetradecanoyl, anteiso-C15) + Glycerol 3-phosphate -> CMP + H+ + Phosphatidylglycerophosphate (12-methyl-tetradecanoyl, anteiso-C15) in the cytosol. anteisopentadecanoyl-CDPdiacylglycerolsn-glycerol-3-phosphate 3-phosphatidyltransferase, encoded by g.3531.peg.843.
- H2O + Phosphatidylglycerophosphate (12-methyl-tetradecanoyl, anteiso-C15) -> Phosphatidylglycerol (12-methyl-tetradecanoyl, anteiso-C15) + phosphate in the cytosol. anteisopentadecanoyl-Phosphatidylglycerophosphate phosphohydrolase, encoded by g.3531.peg.209.
- CDP-1,2-dianteisopentadecanoylglycerol (12-methyl-tetradecanoyl, anteiso-C15) + L-serine -> CMP + H+ + Phosphatidylserine (12-methyl-tetradecanoyl, anteiso-C15) in the cytosol. anteisopentadecanoyl-CDPdiacylglycerol-serine O-phosphatidyltransferase, encoded by g.3531.peg.2087.
- H+ + Phosphatidylserine (12-methyl-tetradecanoyl, anteiso-C15) -> CO2 + Phosphatidylethanolamine (12-methyl-tetradecanoyl, anteiso-C15) in the cytosol. anteisopentadecanoyl-phosphatidylserine decarboxylase, encoded by g.3531.peg.2592.
- 1-anteisoheptadecanoyl-sn-glycerol 3-phosphate (14-methyl-hexadecanoyl, anteiso-C17) + fa12coa,Anteiso-C17:0 CoA Anteisoheptadecanoyl-CoA -> CoA + 1,2-dianteisoheptadecanoyl-sn-glycerol 3-phosphate (14-methyl-hexadecanoyl, anteiso-C17) in the cytosol. anteisoheptadecanoyl-1-acylglycerol-3-phosphate O-acyltransferase, encoded by g.3531.peg.2129.
- CTP + H+ + 1,2-dianteisoheptadecanoyl-sn-glycerol 3-phosphate (14-methyl-hexadecanoyl, anteiso-C17) -> CDP-1,2-dianteisoheptadecanoylglycerol (14-methyl-hexadecanoyl, anteiso-C17) + Diphosphate in the cytosol. anteisoheptadecanoyl-phosphatidate cytidylyltransferase, encoded by g.3531.peg.2466.
- CDP-1,2-dianteisoheptadecanoylglycerol (14-methyl-hexadecanoyl, anteiso-C17) + Glycerol 3-phosphate -> CMP + H+ + Phosphatidylglycerophosphate (14-methyl-hexadecanoyl, anteiso-C17) in the cytosol. anteisoheptadecanoyl-CDPdiacylglycerolsn-glycerol-3-phosphate 3-phosphatidyltransferase, encoded by g.3531.peg.843.
- H2O + Phosphatidylglycerophosphate (14-methyl-hexadecanoyl, anteiso-C17) -> Phosphatidylglycerol (14-methyl-hexadecanoyl, anteiso-C17) + phosphate in the cytosol. anteisoheptadecanoyl-Phosphatidylglycerophosphate phosphohydrolase, encoded by g.3531.peg.209.
- CDP-1,2-dianteisoheptadecanoylglycerol (14-methyl-hexadecanoyl, anteiso-C17) + L-serine -> CMP + H+ + Phosphatidylserine (14-methyl-hexadecanoyl, anteiso-C17) in the cytosol. anteisoheptadecanoyl-CDPdiacylglycerol-serine O-phosphatidyltransferase, encoded by g.3531.peg.2087.
- H+ + Phosphatidylserine (14-methyl-hexadecanoyl, anteiso-C17) -> CO2 + Phosphatidylethanolamine (14-methyl-hexadecanoyl, anteiso-C17) in the cytosol. anteisoheptadecanoyl-phosphatidylserine decarboxylase, encoded by g.3531.peg.2592.
- fa12coa,Anteiso-C17:0 CoA Anteisoheptadecanoyl-CoA + Glycerol 3-phosphate -> 1-anteisoheptadecanoyl-sn-glycerol 3-phosphate (14-methyl-hexadecanoyl, anteiso-C17) + CoA in the cytosol. anteisoheptadecanoyl-glycerol-3-phosphate O-acyltransferase, encoded by unknown gene.
- CTP + H+ + 1,2-didodecanoyl-sn-glycerol 3-phosphate -> CDP-1,2-didodecanoylglycerol + Diphosphate in the cytosol. CDP-diacylglycerol synthetase (n-C12:0) (EC 2.7.7.41), encoded by g.3531.peg.2466.
- CDP-1,2-didodecanoylglycerol + Glycerol 3-phosphate -> CMP + H+ + Phosphatidylglycerophosphate (didodecanoyl, n-C12:0) in the cytosol. Phosphatidylglycerol synthase (n-C12:0) (EC 2.7.8.5), encoded by g.3531.peg.843.
- H2O + Phosphatidylglycerophosphate (didodecanoyl, n-C12:0) -> Phosphatidylglycerol (didodecanoyl, n-C12:0) + phosphate in the cytosol. phosphatidylglycerol phosphate phosphatase (n-C14:0) (EC 3.1.3.27), encoded by g.3531.peg.209.
- CDP-1,2-didodecanoylglycerol + L-serine -> CMP + H+ + phosphatidylserine (didodecanoyl, n-C12:0) in the cytosol. Phosphatidylserine syntase (n-C12:0) (EC 2.7.8.8), encoded by g.3531.peg.2087.
- H+ + phosphatidylserine (didodecanoyl, n-C12:0) -> CO2 + phosphatidylethanolamine (didodecanoyl, n-C12:0) in the cytosol. Phosphatidylserine decarboxylase (n-C12:0) (EC 4.1.1.65), encoded by g.3531.peg.2592.
- 1-tetradec-7-enoyl-sn-glycerol 3-phosphate + cis-tetradec-7-enoyl-[acyl-carrier protein] (n-C14:1) -> acyl carrier protein + 1,2-ditetradec-7-enoyl-sn-glycerol 3-phosphate in the cytosol. 1-tetradec-7-enoyl-sn-glycerol 3-phosphate O-acyltransferase (n-C14:1) (EC 2.3.1.51), encoded by g.3531.peg.2129.
- CTP + H+ + 1,2-ditetradec-7-enoyl-sn-glycerol 3-phosphate -> CDP-1,2-ditetradec-7-enoylglycerol + Diphosphate in the cytosol. CDP-diacylglycerol synthetase (n-C14:1) (EC 2.7.7.41), encoded by g.3531.peg.2466.
- CDP-1,2-ditetradec-7-enoylglycerol + Glycerol 3-phosphate -> CMP + H+ + Phosphatidylglycerophosphate (ditetradec-7-enoyl, n-C14:1) in the cytosol. Phosphatidylglycerol synthase (n-C14:1), encoded by g.3531.peg.843.
- H2O + Phosphatidylglycerophosphate (ditetradec-7-enoyl, n-C14:1) -> Phosphatidylglycerol (ditetradec-7-enoyl, n-C14:1) + phosphate in the cytosol. phosphatidylglycerol phosphate phosphatase (n-C14:1), encoded by g.3531.peg.209.
- CDP-1,2-ditetradec-7-enoylglycerol + L-serine -> CMP + H+ + phosphatidylserine (ditetradec-7-enoyl, n-C14:1) in the cytosol. Phosphatidylserine syntase (n-C14:1), encoded by g.3531.peg.2087.
- H+ + phosphatidylserine (ditetradec-7-enoyl, n-C14:1) -> CO2 + phosphatidylethanolamine (ditetradec-7-enoyl, n-C14:1) in the cytosol. Phosphatidylserine decarboxylase (n-C14:1), encoded by g.3531.peg.2592.
- 1-hexadecanoyl-sn-glycerol 3-phosphate + Palmitoyl-ACP (n-C16:0ACP) -> acyl carrier protein + 1,2-dihexadecanoyl-sn-glycerol 3-phosphate in the cytosol. 1-hexadecanoyl-sn-glycerol 3-phosphate O-acyltransferase (n-C16:0) (EC 2.3.1.51), encoded by g.3531.peg.2129.
- 1-hexadec-9-enoyl-sn-glycerol 3-phosphate + cis-hexadec-9-enoyl-[acyl-carrier protein] (n-C16:1) -> acyl carrier protein + 1,2-dihexadec-9-enoyl-sn-glycerol 3-phosphate in the cytosol. 1-hexadec-7-enoyl-sn-glycerol 3-phosphate O-acyltransferase (n-C16:1) (EC 2.3.1.51), encoded by g.3531.peg.2129.
- CTP + H+ + 1,2-dihexadec-9-enoyl-sn-glycerol 3-phosphate -> CDP-1,2-dihexadec-9-enoylglycerol + Diphosphate in the cytosol. CDP-diacylglycerol synthetase (n-C16:1) (EC 2.7.7.41), encoded by g.3531.peg.2466.
- CDP-1,2-dihexadec-9-enoylglycerol + Glycerol 3-phosphate -> CMP + H+ + Phosphatidylglycerophosphate (dihexadec-9-enoyl, n-C16:1) in the cytosol. Phosphatidylglycerol synthase (n-C16:1) (EC 2.7.8.5), encoded by g.3531.peg.843.
- H2O + Phosphatidylglycerophosphate (dihexadec-9-enoyl, n-C16:1) -> Phosphatidylglycerol (dihexadec-9-enoyl, n-C16:1) + phosphate in the cytosol. phosphatidylglycerol phosphate phosphatase (n-C16:1) (EC 3.1.3.27), encoded by g.3531.peg.209.
- CDP-1,2-dihexadec-9-enoylglycerol + L-serine -> CMP + H+ + phosphatidylserine (dihexadec-9-enoyl, n-C16:1) in the cytosol. Phosphatidylserine syntase (n-C16:1) (EC 2.7.8.8), encoded by g.3531.peg.2087.
- H+ + phosphatidylserine (dihexadec-9-enoyl, n-C16:1) -> CO2 + phosphatidylethanolamine (dihexadec-9enoyl, n-C16:1) in the cytosol. Phosphatidylserine decarboxylase (n-C16:1) (EC 4.1.1.65), encoded by g.3531.peg.2592.
- 1-octadec-11-enoyl-sn-glycerol 3-phosphate + cis-octadec-11-enoyl-[acyl-carrier protein] (n-C18:1) -> acyl carrier protein + 1,2-dioctadec-11-enoyl-sn-glycerol 3-phosphate in the cytosol. 1-octadec-7-enoyl-sn-glycerol 3-phosphate O-acyltransferase (n-C18:1) (EC 2.3.1.51), encoded by g.3531.peg.2129.
- CTP + H+ + 1,2-dioctadec-11-enoyl-sn-glycerol 3-phosphate -> CDP-1,2-dioctadec-11-enoylglycerol + Diphosphate in the cytosol. CDP-diacylglycerol synthetase (n-C18:1) (EC 2.7.7.41), encoded by g.3531.peg.2466.
- CDP-1,2-dioctadec-11-enoylglycerol + Glycerol 3-phosphate -> CMP + H+ + Phosphatidylglycerophosphate (dioctadec-11-enoyl, n-C18:1) in the cytosol. Phosphatidylglycerol synthase (n-C18:1) (EC 2.7.8.5), encoded by g.3531.peg.843.
- H2O + Phosphatidylglycerophosphate (dioctadec-11-enoyl, n-C18:1) -> Phosphatidylglycerol (dioctadec-11-enoyl, n-C18:1) + phosphate in the cytosol. phosphatidylglycerol phosphate phosphatase (n-C18:1) (EC 3.1.3.27), encoded by g.3531.peg.209.
- CDP-1,2-dioctadec-11-enoylglycerol + L-serine -> CMP + H+ + phosphatidylserine (dioctadec-11-enoyl, n-C18:1) in the cytosol. Phosphatidylserine syntase (n-C18:1) (EC 2.7.8.8), encoded by g.3531.peg.2087.
- H+ + phosphatidylserine (dioctadec-11-enoyl, n-C18:1) -> CO2 + phosphatidylethanolamine (dioctadec-11-enoyl, n-C18:1) in the cytosol. Phosphatidylserine decarboxylase (n-C18:1) (EC 4.1.1.65), encoded by g.3531.peg.2592.
- Glycerol 3-phosphate + Myristoyl-ACP (n-C14:0ACP) -> 1-tetradecanoyl-sn-glycerol 3-phosphate + acyl carrier protein in the cytosol. glycerol-3-phosphate acyltransferase (C14:0) (EC 2.3.1.15), no gene assigned.
- 1-tetradecanoyl-sn-glycerol 3-phosphate + Myristoyl-ACP (n-C14:0ACP) -> acyl carrier protein + 1,2-ditetradecanoyl-sn-glycerol 3-phosphate in the cytosol. 1-tetradecanoyl-sn-glycerol 3-phosphate O-acyltransferase (n-C14:0) (EC 2.3.1.51), encoded by g.3531.peg.2129.
- Glycerol 3-phosphate + Octadecanoyl-ACP (n-C18:0ACP) -> 1-octadecanoyl-sn-glycerol 3-phosphate + acyl carrier protein in the cytosol. glycerol-3-phosphate acyltransferase (C18:0) (EC 2.3.1.15), no gene assigned.
- 1-octadecanoyl-sn-glycerol 3-phosphate + Octadecanoyl-ACP (n-C18:0ACP) -> acyl carrier protein + 1,2-dioctadecanoyl-sn-glycerol 3-phosphate in the cytosol. 1-octadecanoyl-sn-glycerol 3-phosphate O-acyltransferase (n-C18:0) (EC 2.3.1.51), encoded by g.3531.peg.2129.
- Glycerol 3-phosphate + NAD+ <-> Dihydroxyacetone phosphate + H+ + NADH in the cytosol. Glycerol-3-Phosphate Dehydrogenase (NAD) (EC 1.1.1.8, 1.1.1.94), encoded by g.3531.peg.737 or g.3531.peg.737.
- Dihydroxyacetone phosphate + H2O -> glycerone + phosphate in the cytosol. Alkaline Phosphatase (EC 3.1.3, 3.1.3.1, 3.1.3.2), encoded by g.3531.peg.586.
- Glycerol 3-phosphate + NADP+ <-> Dihydroxyacetone phosphate + H+ + NADPH in the cytosol. glycerol-3-phosphate dehydrogenase (NADP) (EC 1.1.1.94), encoded by g.3531.peg.737 or g.3531.peg.737.
- CTP + O-phosphonatoethanaminium(1-) + H+ -> CDP-ethanolamine(1-) + Diphosphate in the cytosol. Phosphoethanolamine Cytidyltransferase (EC 2.7.7.14), encoded by g.3531.peg.1755.

Genes: g.3531.peg.1152, g.3531.peg.2129, g.3531.peg.586, g.3531.peg.519, g.3531.peg.2527, g.3531.peg.2466, g.3531.peg.737, g.3531.peg.1755, g.3531.peg.209, g.3531.peg.843, g.3531.peg.2592, g.3531.peg.2087